Anaplerotic Reactions in Saccharomyces cerevisiae S288C
Subsystem of Results_151006_Aerobic_0.25_iMM904_NADcorrected_1127_FTHFLm_g_m_n_c (tlawrence3/Tasmanian-Devil), a genome-scale metabolic model of Saccharomyces cerevisiae S288C. It holds 5 reactions and 5 genes.
The model file names no subsystems; reactions are grouped by the subsystem or pathway that their identifiers have in BiGG, VMH, KEGG or MetaCyc, so a group may be only a fragment of its pathway.

1. Isocitrate lyase, EC 4.1.3.1
   Isocitrate -> Glyoxylate + Succinate  (cytosol)
   Genes: ICL1

2. 2 methylcitrate synthase, EC 2.3.3.5
   Oxaloacetate + Propanoyl_CoA -> 2_Methylcitrate + Coenzyme_A  (mitochondrion)
   Genes: CIT3

3. Aconitase  mitochondrial
   2_Methylcitrate <-> methylisocitrate  (mitochondrion)
   Genes: PDH1

4. Methylisocitrate lyase, EC 4.1.3.30
   methylisocitrate -> Pyruvate + Succinate  (mitochondrion)
   Genes: ICL2

5. Phosphoenolpyruvate carboxykinase, EC 4.1.1.49
   Oxaloacetate -> CO2 + Phosphoenolpyruvate  (cytosol)
   Genes: PCK1

Genes: PDH1, ICL1, ICL2, CIT3, PCK1